AGORA2 Escherichia coli MP021017 4: Pentose and glucuronate interconversions
Organism: Escherichia coli MP021017 4
30 reactions and 50 genes.

reaction | equation | compartment | EC | gene rule | PMID
2-dehydro-3-deoxy-D-pentonate aldolase | 2-Dehydro-3-deoxy-L-pentonate <-> glycolaldehyde + Pyruvate | cytosol | - | WP_001198722.1 | -
2-Dehydro-3-deoxy-D-fuconate glycolaldehyde | 2-Dehydro-3-deoxy-D-fuconate <-> (R)-lactaldehyde + Pyruvate | cytosol | - | WP_001198722.1 | -
lacaldehyde reductase (R-propane-1,2-diol forming) | H+ + (R)-lactaldehyde + NADH <-> (R)-propane-1,2-diol + NAD+ | cytosol | 1.1.1.77 | WP_000013588.1 or ECMP0210174_RS16615 | -
arabinose-5-phosphate isomerase | D-ribulose 5-phosphate(2-) <-> D-Arabinose 5-phosphate | cytosol | 5.3.1.13 | ECMP0210174_RS18865 or ECMP0210174_RS16850 | -
D-arabitol dehydrogenase | D-Arabitol + NAD+ <-> H+ + NADH + D-xylulose | cytosol | 1.1.1.11 | (WP_001005232.1 or ECMP0210174_RS12535) or (ECMP0210174_RS12535 or WP_001005232.1) | -
xylose isomerase | aldehydo-D-xylose <-> D-xylulose | cytosol | 5.3.1.5 | (WP_001688943.1 or ECMP0210174_RS20765) or (WP_000789986.1 or ECMP0210174_RS23560) | -
altronate hydrolase | D-Altronate -> 2-Dehydro-3-deoxy-D-gluconate + H2O | cytosol | 4.2.1.7 | WP_001199352.1 or WP_001412128.1 or ECMP0210174_RS18305 | -
2-dehydro-3-deoxygluconokinase | 2-Dehydro-3-deoxy-D-gluconate + ATP -> 2-Dehydro-3-deoxy-D-gluconate 6-phosphate + ADP + H+ | cytosol | 2.7.1.178, 2.7.1.45 | ECMP0210174_RS20535 | -
2-deoxy-D-gluconate 3-dehydrogenase | 2-Dehydro-3-deoxy-D-gluconate + NAD+ <-> 2,5-Diketo-3-deoxy-D-gluconate + H+ + NADH | cytosol | - | ECMP0210174_RS16845 or WP_000603504.1 | -
L-arabinose isomerase | L-arabinose <-> L-Ribulose | cytosol | 5.3.1.4 | (WP_001408194.1 or ECMP0210174_RS01330) or (ECMP0210174_RS12340 or WP_001409884.1 or ECMP0210174_RS09575) | -
ATP:D-glucuronate 1-phosphotransferase | ATP + D-glucuronate <-> 1-Phospho-alpha-D-glucuronate + ADP | cytosol | - | ECMP0210174_RS12555 | -
2-deoxy-D-gluconate 3-dehydrogenase | 2-Deoxy-D-gluconate + NAD+ <-> 3-Dehydro-2-deoxy-D-gluconate + H+ + NADH | cytosol | - | ECMP0210174_RS16845 | -
D ribose aldose ketose isomerase | D-ribose <-> D-ribulose | cytosol | - | ECMP0210174_RS07465 | -
ribitol dehydrogenase | NAD+ + D-ribitol <-> H+ + NADH + D-ribulose | cytosol | 1.1.1.56 | ECMP0210174_RS12550 or ECMP0210174_RS12550 | -
L-Galactono-1,4-lactone:oxygen 3-oxidoreductase | L-Galactono-1,4-lactone + O2 <-> L-ascorbate + Hydrogen peroxide + H+ | cytosol | - | WP_000853968.1 | -
ATP:D-galacturonate 1-phosphotransferase | ATP + D-Galacturonate <-> ADP + D-Galacturonate 1-phosphate | cytosol | - | WP_001295424.1 | -
glucuronate isomerase (D-glucuronate) | D-glucuronate <-> D-Fructuronate | cytosol | 5.3.1.12 | WP_000187442.1 or ECMP0210174_RS18310 | -
Mannonate oxidoreductase | D-Mannonate + NAD+ <-> D-Fructuronate + H+ + NADH | cytosol | 1.1.1.57 | (ECMP0210174_RS25120 or WP_000527780.1 or ECMP0210174_RS09090 or WP_001091933.1) or WP_001412302.1 | -
glucuronate isomerase (D-galacturonate) | D-Galacturonate <-> D-Tagaturonate | cytosol | 5.3.1.12 | ECMP0210174_RS18310 or WP_000187442.1 | -
tagaturonate reductase | D-Altronate + NAD+ <-> H+ + NADH + D-Tagaturonate | cytosol | 1.1.1.58 | ECMP0210174_RS08970 or WP_000854624.1 | -
3-keto-L-gulonate 6-phosphate decarboxylase | 3-keto-L-gulonate-6-phosphate + H+ -> CO2 + L-Xylulose 5-phosphate | cytosol | 4.1.1.85 | ECMP0210174_RS24470 | -
L-ribulose-5-phosphate 3-epimerase | L-Ribulose 5-phosphate <-> L-Xylulose 5-phosphate | cytosol | 5.1.3.22, 5.-.-.- | 1116060.3.3923_38.peg | -
D-mannonate hydrolyase | D-Mannonate -> 2-Dehydro-3-deoxy-D-gluconate + H2O | cytosol | 4.2.1.8 | ECMP0210174_RS25115 or WP_000438566.1 | -
ATP:D-ribulose-5-phosphate 1-phosphotransferase | ATP + D-ribulose 5-phosphate(2-) <-> ADP + H+ + D-Ribulose 1,5-bisphosphate | cytosol | 2.7.1.19 | WP_001274680.1 or ECMP0210174_RS25510 | -
L-ribulose-phosphate 4-epimerase | L-Ribulose 5-phosphate <-> D-xylulose 5-phosphate(2-) | cytosol | 5.1.3.4 | ECMP0210174_RS01325 or WP_001411594.1 or WP_001408193.1 | -
Rhamnulokinase | ATP + L-xylulose <-> ADP + H+ + L-Xylulose 1-phosphate | cytosol | 2.7.1.5 | ECMP0210174_RS22940 or WP_000144074.1 | -
UDP-glucose 4,6-hydro-lyase (UDP-4-dehydro-6-deoxy-D-glucose-forming) | UDPglucose <-> H2O + UDP-4-dehydro-6-deoxy-D-glucose | cytosol | - | ECMP0210174_RS25115 or WP_000438566.1 | -
UDPglucoseNAD+ oxidoreductase | H2O + 2 NAD+ + UDPglucose <-> 3 H+ + 2 NADH + UDP-D-glucuronate | cytosol | 1.1.1.22 | ECMP0210174_RS12230 or WP_001685122.1 | -
3-Dehydro-L-gulonate:NAD+ 2-oxidoreductase | 3-dehydro-L-gulonate + NADP+ <-> (4R,5S)-4,5,6-trihydroxy-2,3-dioxohexanoate + H+ + NADPH | cytosol | 1.1.1.130 | ECMP0210174_RS20820 or ECMP0210174_RS20820 | -
2,3 dioxo-L-gulonate reductase | (4R,5S)-4,5,6-trihydroxy-2,3-dioxohexanoate + H+ + NADH -> 3-dehydro-L-gulonate + NAD+ | cytosol | 1.1.1.- | ECMP0210174_RS20820 or ECMP0210174_RS20820 | -